ppGpp biosynthesis in an organism or community that the file does not name
Subsystem of SRR22360846_bin.1 (ParkinsonLab/Chicken_microbiome), a genome-scale metabolic model of an organism or community that the file does not name. It holds 3 reactions and 1 gene.

- ATP + GTP → 2 H+ + AMP + Guanosine 5'-triphosphate,3'-diphosphate in the cytosol. ATP:GTP 3'-diphosphotransferase (EC 2.7.6.5), encoded by k141_34484_84156_86204.
- ATP + GDP → 2 H+ + AMP + Guanosine 3',5'-bis(diphosphate) in the cytosol. GDP diphosphokinase (EC 2.7.6.5), encoded by k141_34484_84156_86204.
- H2O + Guanosine 3',5'-bis(diphosphate) → PPi + GDP in the cytosol. guanosine-3',5'-bis(diphosphate) 3'-diphosphohydrolase (EC 3.1.7.2), encoded by k141_34484_84156_86204.